Path2Models BMID000000140863: Valine, leucine and isoleucine degradation
Organism: Dichelobacter nodosus (strain VCS1703A)
5 reactions and 6 genes.
The model assigns no subsystems; reactions are grouped by the KEGG pathway of their KEGG reaction, so a group may be only a fragment of its pathway. Arrows are two-way because the pipeline did not curate directions.

1. acetyl-CoA:acetoacetyl-CoA C-acetyltransferase (thioester-hydrolysing, carboxymethyl-forming) (MNXR2982_i), EC 2.3.3.10, 4.1.3.5
   H(+) + CoA + (3S)-3-hydroxy-3-methylglutaryl-CoA(5-) <=> acetoacetyl-CoA(4-) + H2O + acetyl-CoA(4-)  (intracellular)
   Genes: DNO_RS03935 [DNO_0799]

2. R07603 (MNXR60447_i), EC 1.2.4.4
   2 H(+) + (S)-3-methyl-2-oxovalerate + Thiamine diphosphate <=> CO(2) + 2-Methyl-1-hydroxybutyl-TPP  (intracellular)
   Genes: lpdA [DNO_1100]

3. R07604 (MNXR60448_i), EC 1.2.4.4
   H(+) + [Dihydrolipoyllysine-residue (2-methylpropanoyl)transferase] S-(2-methylbutanoyl)dihydrolipoyllysine + Thiamine diphosphate <=> 2-Methyl-1-hydroxybutyl-TPP + Enzyme N6-(lipoyl)lysine  (intracellular)
   Genes: lpdA [DNO_1100]

4. enzyme N6-(dihydrolipoyl)lysine:NAD+ oxidoreductase (MNXR60456_i), EC 1.8.1.4
   H(+) + NADH(2-) + Enzyme N6-(lipoyl)lysine <=> dihydrolipoylprotein + NAD(+)  (intracellular)
   Genes: lpdA [DNO_1100] or DNO_RS01600 [DNO_0329] or sucB [DNO_0331] or aceE [DNO_0544] or aceF [DNO_0545]

5. (S)-2-methylbutanoyl-CoA:enzyme N6-(dihydrolipoyl)lysine S-(2-methylbutanoyl)transferase (MNXR59455_i), EC 2.3.1.168
   dihydrolipoylprotein + 2-methylbutanoyl-CoA <=> CoA + [Dihydrolipoyllysine-residue (2-methylpropanoyl)transferase] S-(2-methylbutanoyl)dihydrolipoyllysine  (intracellular)
   Genes: lpdA [DNO_1100]

Genes: lpdA, DNO_RS01600, sucB, aceE, aceF, DNO_RS03935